Metabolic pathways - Clostridium botulinum A ATCC 19397 (part 5 of 5)
KEGG pathway cba01100
Organism: Clostridium botulinum A ATCC 19397 (Prokaryotes > Bacteria > Clostridia > Clostridium)
The steps and any description are KEGG's general ones. This genome's genes are matched to them by orthology.

Further reactions
Dopamine <=> 3,4-Dihydroxyphenylacetaldehyde. Dopamine + H2O + Oxygen <=> 3,4-Dihydroxyphenylacetaldehyde + Ammonia + Hydrogen peroxide (R04300, EC 1.4.3.4). Catalysed by monoamine oxidase: CLB_1227.
3-Methoxytyramine <=> 3-Methoxy-4-hydroxyphenylacetaldehyde. 3-Methoxytyramine + H2O + Oxygen <=> 3-Methoxy-4-hydroxyphenylacetaldehyde + Hydrogen peroxide + Ammonia (R04890, EC 1.4.3.4). Catalysed by monoamine oxidase: CLB_1227.
Propanoate <=> Propanoyl phosphate. ATP + Propanoate <=> ADP + Propanoyl phosphate (R01353, EC 2.7.2.1). Catalysed by acetate kinase: ackA.
D-Tagatose 6-phosphate <=> D-Tagatose 1,6-bisphosphate. D-Tagatose 6-phosphate + ATP <=> D-Tagatose 1,6-bisphosphate + ADP (R03236, EC 2.7.1.11). Catalysed by 6-phosphofructokinase 1: pfkA.
D-Tagatose 1,6-bisphosphate <=> D-Glyceraldehyde 3-phosphate. D-Tagatose 1,6-bisphosphate <=> Glycerone phosphate + D-Glyceraldehyde 3-phosphate (R01069, EC 4.1.2.40). Catalysed by tagatose 1,6-diphosphate aldolase GatY/KbaY: CLB_1933.
D-Tagatose 6-phosphate <=> D-Tagatose 1,6-bisphosphate. CTP + D-Tagatose 6-phosphate <=> CDP + D-Tagatose 1,6-bisphosphate (R03237, EC 2.7.1.11). Catalysed by 6-phosphofructokinase 1: pfkA.
D-Tagatose 6-phosphate <=> D-Tagatose 1,6-bisphosphate. UTP + D-Tagatose 6-phosphate <=> UDP + D-Tagatose 1,6-bisphosphate (R03238, EC 2.7.1.11). Catalysed by 6-phosphofructokinase 1: pfkA.
D-Tagatose 6-phosphate <=> D-Tagatose 1,6-bisphosphate. ITP + D-Tagatose 6-phosphate <=> IDP + D-Tagatose 1,6-bisphosphate (R03239, EC 2.7.1.11). Catalysed by 6-phosphofructokinase 1: pfkA.
Glycerone <=> Glycerol. Glycerol + NAD+ <=> Glycerone + NADH + H+ (R01034, EC 1.1.1.6). Catalysed by glycerol dehydrogenase: dhaD (CLB_1016), CLB_1939.
Agmatine <=> N-Carbamoylputrescine. Agmatine + H2O <=> N-Carbamoylputrescine + Ammonia (R01416, EC 3.5.3.12). Catalysed by agmatine deiminase: CLB_0932.
4-Aminobutyraldehyde <=> 4-Aminobutanoate. 4-Aminobutyraldehyde + NADP+ + H2O <=> 4-Aminobutanoate + NADPH + H+ (R01986, EC 1.2.1.3). Catalysed by aldehyde dehydrogenase (NAD+): CLB_1139.
4-Aminobutyraldehyde <=> 4-Aminobutanoate. 4-Aminobutyraldehyde + NAD+ + H2O <=> 4-Aminobutanoate + NADH + H+ (R02549, EC 1.2.1.3). Catalysed by aldehyde dehydrogenase (NAD+): CLB_1139.
Putrescine <=> N-Acetylputrescine. Acetyl-CoA + Putrescine <=> CoA + N-Acetylputrescine (R01154, EC 2.3.1.57). Catalysed by diamine N-acetyltransferase: CLB_1205.
L-Noradrenaline <=> 3,4-Dihydroxymandelaldehyde. L-Noradrenaline + H2O + Oxygen <=> 3,4-Dihydroxymandelaldehyde + Ammonia + Hydrogen peroxide (R02532, EC 1.4.3.4). Catalysed by monoamine oxidase: CLB_1227.
3,4-Dihydroxymandelaldehyde <=> L-Adrenaline. L-Adrenaline + H2O + Oxygen <=> 3,4-Dihydroxymandelaldehyde + Methylamine + Hydrogen peroxide (R02919, EC 1.4.3.4). Catalysed by monoamine oxidase: CLB_1227.
L-Metanephrine <=> 3-Methoxy-4-hydroxyphenylglycolaldehyde. L-Metanephrine + H2O + Oxygen <=> 3-Methoxy-4-hydroxyphenylglycolaldehyde + Hydrogen peroxide + Methylamine (R04894, EC 1.4.3.4). Catalysed by monoamine oxidase: CLB_1227.
3,4-Dihydroxymandelaldehyde <=> 3,4-Dihydroxyphenylethyleneglycol. 3,4-Dihydroxyphenylethyleneglycol + NAD+ <=> 3,4-Dihydroxymandelaldehyde + NADH + H+ (R04880, EC 1.1.1.1). Catalysed by acetaldehyde dehydrogenase / alcohol dehydrogenase: adhE.
L-Normetanephrine <=> 3-Methoxy-4-hydroxyphenylglycolaldehyde. L-Normetanephrine + H2O + Oxygen <=> 3-Methoxy-4-hydroxyphenylglycolaldehyde + Ammonia + Hydrogen peroxide (R04893, EC 1.4.3.4). Catalysed by monoamine oxidase: CLB_1227.
Creatinine <=> N-Methylhydantoin. Creatinine + H2O <=> N-Methylhydantoin + Ammonia (R02922, EC 3.5.4.21). Catalysed by cytosine/creatinine deaminase: codA.
3'-Phosphoadenylyl sulfate <=> Adenylyl sulfate. 3'-Phosphoadenylyl sulfate + H2O <=> Adenylyl sulfate + Orthophosphate (R00508, EC 3.1.3.7). Catalysed by bifunctional oligoribonuclease and PAP phosphatase NrnA: CLB_2280.
UDP-L-arabinose <=> UDP-L-arabinofuranose (R09009, EC 5.4.99.9). Catalysed by UDP-galactopyranose mutase: glf.
sn-Glycerol 3-phosphate <=> Glycerone phosphate. sn-Glycerol 3-phosphate + NAD+ <=> Glycerone phosphate + NADH + H+ (R00842, EC 1.1.1.94). Catalysed by glycerol-3-phosphate dehydrogenase (NAD(P)+): CLB_2395.
sn-Glycerol 3-phosphate <=> Glycerone phosphate. sn-Glycerol 3-phosphate + NADP+ <=> Glycerone phosphate + NADPH + H+ (R00844, EC 1.1.1.94). Catalysed by glycerol-3-phosphate dehydrogenase (NAD(P)+): CLB_2395.
sn-Glycerol 3-phosphate <=> Glycerol. ATP + Glycerol <=> ADP + sn-Glycerol 3-phosphate (R00847, EC 2.7.1.30). Catalysed by glycerol kinase: glpK (CLB_2727).
sn-Glycerol 3-phosphate <=> Glycerone phosphate. sn-Glycerol 3-phosphate + FAD <=> Glycerone phosphate + FADH2 (R00848, EC 1.1.5.3). Catalysed by glycerol-3-phosphate dehydrogenase: CLB_1108, CLB_2184.
sn-Glycerol 3-phosphate <=> 1-Acyl-sn-glycerol 3-phosphate. Acyl phosphate + sn-Glycerol 3-phosphate <=> 1-Acyl-sn-glycerol 3-phosphate + Orthophosphate (R12241, EC 2.3.1.275). Catalysed by acyl phosphate:glycerol-3-phosphate acyltransferase: plsY (CLB_2095).
1,2-Diacyl-sn-glycerol <=> Phosphatidate. ATP + 1,2-Diacyl-sn-glycerol <=> ADP + Phosphatidate (R02240, EC 2.7.1.107). Catalysed by diacylglycerol kinase (ATP): CLB_2911.
1,2-Diacyl-sn-glycerol <=> 3-D-Glucosyl-1,2-diacylglycerol. UDP-glucose + 1,2-Diacyl-sn-glycerol <=> UDP + 3-D-Glucosyl-1,2-diacylglycerol (R02689, EC 2.4.1.315). Catalysed by processive 1,2-diacylglycerol beta-glucosyltransferase: CLB_0163.
3-D-Glucosyl-1,2-diacylglycerol <=> Diglucosyldiacylglycerol. 3-D-Glucosyl-1,2-diacylglycerol + UDP-glucose <=> Diglucosyldiacylglycerol + UDP (R04377, EC 2.4.1.315). Catalysed by processive 1,2-diacylglycerol beta-glucosyltransferase: CLB_0163.
Diglucosyldiacylglycerol <=> Glycerophosphoglycoglycerolipid. Phosphatidylglycerol + Diglucosyldiacylglycerol <=> 1,2-Diacyl-sn-glycerol + Glycerophosphoglycoglycerolipid (R05081, EC 2.7.8.20). Catalysed by lipoteichoic acid synthase: CLB_0634, CLB_2827.
alpha-Kojibiosyldiacylglycerol <=> Glycerophosphoglycoglycerolipid. Phosphatidylglycerol + alpha-Kojibiosyldiacylglycerol <=> 1,2-Diacyl-sn-glycerol + Glycerophosphoglycoglycerolipid (R10849, EC 2.7.8.20). Catalysed by lipoteichoic acid synthase: CLB_0634, CLB_2827.
N-Acetyl-D-glucosamine 6-phosphate <=> D-Glucosamine 6-phosphate. N-Acetyl-D-glucosamine 6-phosphate + H2O <=> D-Glucosamine 6-phosphate + Acetate (R02059, EC 3.5.1.25). Catalysed by N-acetylglucosamine-6-phosphate deacetylase: nagA (CLB_2778).
N-Acetyl-D-glucosamine 6-phosphate <=> N-Acetylmuramic acid 6-phosphate. (R)-Lactate + N-Acetyl-D-glucosamine 6-phosphate <=> N-Acetylmuramic acid 6-phosphate + H2O (R08555, EC 4.2.1.126). Catalysed by N-acetylmuramic acid 6-phosphate etherase: murQ (CLB_1371).
CDP-diacylglycerol <=> Phosphatidylglycerophosphate. CDP-diacylglycerol + sn-Glycerol 3-phosphate <=> CMP + Phosphatidylglycerophosphate (R01801, EC 2.7.8.5). Catalysed by CDP-diacylglycerol---glycerol-3-phosphate 3-phosphatidyltransferase: pgsA (CLB_2269).
Cardiolipin <=> Phosphatidylglycerol. 2 Phosphatidylglycerol <=> Cardiolipin + Glycerol (R07390, EC 2.7.8.-). Catalysed by cardiolipin synthase A/B: cls (CLB_2615).
D-Glucose 6-phosphate <=> D-Glucose. ATP + D-Glucose <=> ADP + D-Glucose 6-phosphate (R00299, EC 2.7.1.2). Catalysed by glucokinase: CLB_1622.
D-Glucose 6-phosphate <=> D-Fructose 6-phosphate (R00771, EC 5.3.1.9). Catalysed by glucose-6-phosphate isomerase: pgi.
Cys-Gly <=> Glycine + L-Cysteine. Cys-Gly + H2O <=> L-Cysteine + Glycine (R00899, EC 3.4.13.-). Catalysed by dipeptidase D: pepD-1 (CLB_1412), pepD-2 (CLB_2172), pepD-3 (CLB_2833).
R-S-Cysteinylglycine <=> S-Substituted L-cysteine. R-S-Cysteinylglycine + H2O <=> S-Substituted L-cysteine + Glycine (R04951, EC 3.4.13.-). Catalysed by dipeptidase D: pepD-1, pepD-2, pepD-3.
L-Fuculose 1-phosphate <=> Glycerone phosphate. L-Fuculose 1-phosphate <=> Glycerone phosphate + (S)-Lactaldehyde (R02262, EC 4.1.2.17). Catalysed by L-fuculose-phosphate aldolase: araD.
Nitroalkane <=> Nitrite. Ethylnitronate + Oxygen + Reduced FMN <=> Acetaldehyde + Nitrite + FMN + H2O (R00025, EC 1.13.12.16). Catalysed by nitronate monooxygenase: CLB_3686.
Peptide <=> L-Proline. Peptide + H2O <=> L-Proline + Peptide (R00135, EC 3.4.11.5). Catalysed by proline iminopeptidase: pepIP (CLB_1972), CLB_2036.
4-Hydroxy-2-oxoglutarate <=> Glyoxylate. 4-Hydroxy-2-oxoglutarate <=> Pyruvate + Glyoxylate (R00470, EC 4.1.3.42). Catalysed by 2-dehydro-3-deoxyphosphogluconate aldolase / (4S)-4-hydroxy-2-oxoglutarate aldolase: eda.
L-Asparagine <=> L-Aspartate. ATP + L-Aspartate + Ammonia <=> AMP + Diphosphate + L-Asparagine (R00483, EC 6.3.1.1). Catalysed by aspartate--ammonia ligase: asnA (CLB_1526).
L-Asparagine <=> L-Aspartate. L-Asparagine + H2O <=> L-Aspartate + Ammonia (R00485, EC 3.5.1.1). Catalysed by L-asparaginase: ansA (CLB_2390).
L-Asparagine <=> L-Aspartate. ATP + L-Aspartate + L-Glutamine + H2O <=> AMP + Diphosphate + L-Asparagine + L-Glutamate (R00578, EC 6.3.5.4). Catalysed by asparagine synthase (glutamine-hydrolysing): CLB_2647.
ITP <=> IMP. ITP + H2O <=> IMP + Diphosphate (R00720, EC 3.6.1.66). Catalysed by XTP/dITP diphosphohydrolase: CLB_3318.
Ethanol <=> Acetaldehyde. Ethanol + NAD+ <=> Acetaldehyde + NADH + H+ (R00754, EC 1.1.1.1). Catalysed by acetaldehyde dehydrogenase / alcohol dehydrogenase: adhE.
Maltose 6'-phosphate <=> D-Glucose 6-phosphate. H2O + Maltose 6'-phosphate <=> D-Glucose + D-Glucose 6-phosphate (R00838, EC 3.2.1.122). Catalysed by maltose-6'-phosphate glucosidase: glvA-2, glvA-3.
D-Sorbitol <=> D-Fructose. D-Sorbitol + NAD+ <=> D-Fructose + NADH + H+ (R00875, EC 1.1.1.14). Catalysed by L-iditol 2-dehydrogenase: CLB_3475.
ADP-ribose <=> D-Ribose 5-phosphate. ADP-ribose + H2O <=> AMP + D-Ribose 5-phosphate (R01054, EC 3.6.1.13, 3.6.1.-). Catalysed by ADP-ribose diphosphatase: CLB_0515, CLB_1804.
Butanal <=> Butanoyl-CoA. Butanal + CoA + NAD+ <=> Butanoyl-CoA + NADH + H+ (R01172, EC 1.2.1.10). Catalysed by acetaldehyde dehydrogenase (acetylating): eutE; acetaldehyde dehydrogenase / alcohol dehydrogenase: adhE.
Butanoylphosphate <=> Butanoyl-CoA. Butanoyl-CoA + Orthophosphate <=> CoA + Butanoylphosphate (R01174, EC 2.3.1.19). Catalysed by phosphate butyryltransferase: CLB_3149, ptb (CLB_3483).
O-Acetyl-L-homoserine <=> L-Homocysteine. O-Acetyl-L-homoserine + Hydrogen sulfide <=> L-Homocysteine + Acetate (R01287, EC 2.5.1.49). Catalysed by O-acetylhomoserine (thiol)-lyase: CLB_1813.
2-Oxosuccinamate <=> Oxaloacetate. 2-Oxosuccinamate + H2O <=> Oxaloacetate + Ammonia (R00348, EC 3.5.1.3). Catalysed by omega-amidase: CLB_1756.
Phenyllactate <=> Phenylpyruvate. Phenyllactate + NAD+ <=> Phenylpyruvate + NADH + H+ (R01370, EC 1.1.1.110). Catalysed by aromatic 2-oxoacid reductase: ldhA-2 (CLB_3340).
5-Methylcytosine <=> Thymine. 5-Methylcytosine + H2O <=> Thymine + Ammonia (R01411, EC 3.5.4.1). Catalysed by cytosine/creatinine deaminase: codA.
Cob(I)alamin <=> Cobamide coenzyme. ATP + Cob(I)alamin <=> Triphosphate + Cobamide coenzyme (R01492, EC 2.5.1.17). Catalysed by cob(I)alamin adenosyltransferase: cobO.
Deoxycytidine <=> dCMP. dCMP + H2O <=> Deoxycytidine + Orthophosphate (R01664, EC 3.1.3.5). Catalysed by 5'/3'-nucleotidase: surE.
Butanoylphosphate <=> Butanoic acid. ATP + Butanoic acid <=> ADP + Butanoylphosphate (R01688, EC 2.7.2.7). Catalysed by butyrate kinase: buk (CLB_3482), buk_2 (CLB_3484).
Butanoic acid <=> Butanoyl-CoA. Butanoyl-CoA + Acetate <=> Butanoic acid + Acetyl-CoA (R01179, EC 2.8.3.8). Catalysed by acetate CoA/acetoacetate CoA-transferase alpha subunit: CLB_2790; acetate CoA/acetoacetate CoA-transferase beta subunit: CLB_2791.
(R)-S-Lactoylglutathione <=> (R)-Lactate. (R)-S-Lactoylglutathione + H2O <=> Glutathione + (R)-Lactate (R01736, EC 3.1.2.6). Catalysed by hydroxyacylglutathione hydrolase: CLB_3086.
O-Acetyl-L-homoserine <=> L-Homoserine. Acetyl-CoA + L-Homoserine <=> CoA + O-Acetyl-L-homoserine (R01776, EC 2.3.1.31). Catalysed by homoserine O-succinyltransferase/O-acetyltransferase: metA.
O-Acetyl-L-homoserine <=> L-Homocysteine. O-Acetyl-L-homoserine + Thiosulfate + Thioredoxin + H+ <=> L-Homocysteine + Sulfite + Thioredoxin disulfide + Acetate (R02026). Catalysed by O-acetylhomoserine (thiol)-lyase: CLB_1813.
Imidazole-4-acetaldehyde <=> Imidazole-4-acetate. Imidazole-4-acetaldehyde + NAD+ + H2O <=> Imidazole-4-acetate + NADH + H+ (R04065, EC 1.2.1.3). Catalysed by aldehyde dehydrogenase (NAD+): CLB_1139.
N-Methylhistamine <=> Methylimidazole acetaldehyde. N-Methylhistamine + H2O + Oxygen <=> Methylimidazole acetaldehyde + Ammonia + Hydrogen peroxide (R04674, EC 1.4.3.4). Catalysed by monoamine oxidase: CLB_1227.
(S)-Lactaldehyde <=> Methylglyoxal. (S)-Lactaldehyde + NADP+ <=> Methylglyoxal + NADPH + H+ (R02260, EC 1.1.1.283). Catalysed by methylglyoxal/glyoxal reductase: CLB_1023.
(S)-Lactaldehyde <=> Methylglyoxal. (S)-Lactaldehyde + NAD+ <=> Methylglyoxal + NADH + H+ (R10715, EC 1.1.1.6). Catalysed by glycerol dehydrogenase: dhaD, CLB_1939.
Nicotinamide-beta-riboside <=> Nicotinamide. Nicotinamide-beta-riboside + Orthophosphate <=> Nicotinamide + alpha-D-Ribose 1-phosphate (R02294, EC 2.4.2.1). Catalysed by purine-nucleoside phosphorylase: punA.
Nicotinamide-beta-riboside <=> Nicotinamide D-ribonucleotide. Nicotinamide D-ribonucleotide + H2O <=> Nicotinamide-beta-riboside + Orthophosphate (R02323, EC 3.1.3.5). Catalysed by 5'/3'-nucleotidase: surE.
Nicotinamide D-ribonucleotide <=> NAD+. NAD+ + H2O <=> AMP + Nicotinamide D-ribonucleotide (R00103, EC 3.6.1.22). Catalysed by NAD+ diphosphatase: CLB_0048.
Nicotinamide D-ribonucleotide <=> NAD+. ATP + Nicotinamide D-ribonucleotide <=> Diphosphate + NAD+ (R00137, EC 2.7.7.18). Catalysed by nicotinate-nucleotide adenylyltransferase: nadD.
Deoxycytidine <=> Deoxyuridine. Deoxycytidine + H2O <=> Deoxyuridine + Ammonia (R02485, EC 3.5.4.5). Catalysed by cytidine deaminase: CLB_0296, cdd.
Deoxyuridine <=> dUMP. ATP + Deoxyuridine <=> ADP + dUMP (R02099, EC 2.7.1.21). Catalysed by thymidine kinase: tdk.
Deoxyuridine <=> dUMP. dUMP + H2O <=> Deoxyuridine + Orthophosphate (R02102, EC 3.1.3.5). Catalysed by 5'/3'-nucleotidase: surE.
Deoxyuridine <=> Uracil. Deoxyuridine + Orthophosphate <=> Uracil + 2-Deoxy-D-ribose 1-phosphate (R02484, EC 2.4.2.2, 2.4.2.1). Catalysed by pyrimidine-nucleoside phosphorylase: pdp; purine-nucleoside phosphorylase: punA.
beta-D-Fructose 6-phosphate <=> alpha-D-Glucose 6-phosphate. alpha-D-Glucose 6-phosphate <=> beta-D-Fructose 6-phosphate (R02740, EC 5.3.1.9). Catalysed by glucose-6-phosphate isomerase: pgi.
2-Deoxy-D-ribose 5-phosphate <=> D-Glyceraldehyde 3-phosphate. 2-Deoxy-D-ribose 5-phosphate <=> D-Glyceraldehyde 3-phosphate + Acetaldehyde (R01066, EC 4.1.2.4). Catalysed by deoxyribose-phosphate aldolase: deoC (CLB_1583).
2-Deoxy-D-ribose 5-phosphate <=> Deoxyribose. 2-Deoxy-D-ribose 5-phosphate + ADP <=> Deoxyribose + ATP (R02750, EC 2.7.1.229). Catalysed by deoxyribokinase: rbsK (CLB_1584).
3-Oxoacyl-[acyl-carrier protein] <=> (3R)-3-Hydroxyacyl-[acyl-carrier protein]. (3R)-3-Hydroxyacyl-[acyl-carrier protein] + NADP+ <=> 3-Oxoacyl-[acyl-carrier protein] + NADPH + H+ (R02767, EC 1.1.1.100). Catalysed by 3-oxoacyl-[acyl-carrier protein] reductase: fabG-1, fabG-2.
(3R)-3-Hydroxyacyl-[acyl-carrier protein] <=> trans-2,3-Dehydroacyl-[acyl-carrier protein]. (3R)-3-Hydroxyacyl-[acyl-carrier protein] <=> trans-2,3-Dehydroacyl-[acyl-carrier protein] + H2O (R10208, EC 4.2.1.59). Catalysed by 3-hydroxyacyl-[acyl-carrier-protein] dehydratase: fabZ.
UDP-N-acetylmuramoyl-L-alanine <=> UDP-N-acetylmuramoyl-L-alanyl-D-glutamate. ATP + UDP-N-acetylmuramoyl-L-alanine + D-Glutamate <=> ADP + Orthophosphate + UDP-N-acetylmuramoyl-L-alanyl-D-glutamate (R02783, EC 6.3.2.9). Catalysed by UDP-N-acetylmuramoylalanine--D-glutamate ligase: murD (CLB_3591).
UDP-N-acetylmuramoyl-L-alanyl-gamma-D-glutamyl-L-lysine <=> UDPMurNAc(oyl-L-Ala-D-gamma-Glu-L-Lys-D-Ala-D-Ala). ATP + UDP-N-acetylmuramoyl-L-alanyl-gamma-D-glutamyl-L-lysine + D-Alanyl-D-alanine <=> ADP + Orthophosphate + UDPMurNAc(oyl-L-Ala-D-gamma-Glu-L-Lys-D-Ala-D-Ala) (R04573, EC 6.3.2.10). Catalysed by UDP-N-acetylmuramoyl-tripeptide--D-alanyl-D-alanine ligase: murF.
UDPMurNAc(oyl-L-Ala-D-gamma-Glu-L-Lys-D-Ala-D-Ala) <=> MurAc(oyl-L-Ala-D-gamma-Glu-L-Lys-D-Ala-D-Ala)-diphospho-undecaprenol. UDPMurNAc(oyl-L-Ala-D-gamma-Glu-L-Lys-D-Ala-D-Ala) + di-trans,poly-cis-Undecaprenyl phosphate <=> UMP + MurAc(oyl-L-Ala-D-gamma-Glu-L-Lys-D-Ala-D-Ala)-diphospho-undecaprenol (R05629, EC 2.7.8.13). Catalysed by phospho-N-acetylmuramoyl-pentapeptide-transferase: mraY-1, mraY-2.
MurAc(oyl-L-Ala-D-gamma-Glu-L-Lys-D-Ala-D-Ala)-diphospho-undecaprenol <=> Undecaprenyl-diphospho-N-acetylmuramoyl-(N-acetylglucosamine)-L-alanyl-gamma-D-glutamyl-L-lysyl-D-alanyl-D-alanine. MurAc(oyl-L-Ala-D-gamma-Glu-L-Lys-D-Ala-D-Ala)-diphospho-undecaprenol + UDP-N-acetyl-alpha-D-glucosamine <=> Undecaprenyl-diphospho-N-acetylmuramoyl-(N-acetylglucosamine)-L-alanyl-gamma-D-glutamyl-L-lysyl-D-alanyl-D-alanine + UDP (R05662, EC 2.4.1.227). Catalysed by UDP-N-acetylglucosamine--N-acetylmuramyl-(pentapeptide) pyrophosphoryl-undecaprenol N-acetylglucosamine transferase: murG.
Undecaprenyl-diphospho-N-acetylmuramoyl-(N-acetylglucosamine)-L-alanyl-gamma-D-glutamyl-L-lysyl-D-alanyl-D-alanine <=> Undecaprenyl-diphospho-N-acetylmuramoyl-(N-acetylglucosamine)-L-alanyl-D-isoglutaminyl-L-lysyl-D-alanyl-D-alanine. ATP + Undecaprenyl-diphospho-N-acetylmuramoyl-(N-acetylglucosamine)-L-alanyl-gamma-D-glutamyl-L-lysyl-D-alanyl-D-alanine + Ammonia <=> ADP + Orthophosphate + Undecaprenyl-diphospho-N-acetylmuramoyl-(N-acetylglucosamine)-L-alanyl-D-isoglutaminyl-L-lysyl-D-alanyl-D-alanine (R05030, EC 6.3.5.13). Catalysed by lipid II isoglutaminyl synthase (glutamine-hydrolysing): CLB_0435; lipid II isoglutaminyl synthase (glutamine-hydrolysing): CLB_0436.
XTP <=> Xanthosine 5'-phosphate. XTP + H2O <=> Xanthosine 5'-phosphate + Diphosphate (R02720, EC 3.6.1.66). Catalysed by XTP/dITP diphosphohydrolase: CLB_3318.
5-Hydroxyindoleacetaldehyde <=> Serotonin. Serotonin + H2O + Oxygen <=> 5-Hydroxyindoleacetaldehyde + Ammonia + Hydrogen peroxide (R02908, EC 1.4.3.4). Catalysed by monoamine oxidase: CLB_1227.
Pantetheine <=> Pantetheine 4'-phosphate. ATP + Pantetheine <=> ADP + Pantetheine 4'-phosphate (R02971, EC 2.7.1.33). Catalysed by type III pantothenate kinase: coaX.
3-Mercaptolactate <=> Mercaptopyruvate. 3-Mercaptolactate + NAD+ <=> Mercaptopyruvate + NADH + H+ (R03104, EC 1.1.1.27). Catalysed by L-lactate dehydrogenase: ldh.
UDP-N-acetylmuramoyl-L-alanine <=> UDP-N-acetylmuramate. ATP + UDP-N-acetylmuramate + L-Alanine <=> ADP + Orthophosphate + UDP-N-acetylmuramoyl-L-alanine (R03193, EC 6.3.2.8). Catalysed by UDP-N-acetylmuramate--alanine ligase: murC (CLB_3629).
4-Trimethylammoniobutanal <=> 4-Trimethylammoniobutanoate. 4-Trimethylammoniobutanal + NAD+ + H2O <=> 4-Trimethylammoniobutanoate + NADH + H+ (R03283, EC 1.2.1.3). Catalysed by aldehyde dehydrogenase (NAD+): CLB_1139.
Pseudouridine <=> Pseudouridine 5'-phosphate. ATP + Pseudouridine <=> ADP + Pseudouridine 5'-phosphate (R03315, EC 2.7.1.83). Catalysed by pseudouridine kinase: CLB_1199.
(R)-3-(4-Hydroxyphenyl)lactate <=> 3-(4-Hydroxyphenyl)pyruvate. (R)-3-(4-Hydroxyphenyl)lactate + NAD+ <=> 3-(4-Hydroxyphenyl)pyruvate + NADH + H+ (R03337, EC 1.1.1.110). Catalysed by aromatic 2-oxoacid reductase: ldhA-2.
3'-AMP <=> Adenosine. 3'-AMP + H2O <=> Adenosine + Orthophosphate (R01562, EC 3.1.3.6). Catalysed by 5'/3'-nucleotidase: surE.
3'-UMP <=> Uridine. 3'-UMP + H2O <=> Uridine + Orthophosphate (R01877, EC 3.1.3.6). Catalysed by 5'/3'-nucleotidase: surE.
Butanal <=> 1-Butanol. Butanal + NADH + H+ <=> 1-Butanol + NAD+ (R03544, EC 1.1.1.-). Catalysed by butanol dehydrogenase: bdhA (CLB_1432).
Butanal <=> 1-Butanol. Butanal + NADPH + H+ <=> 1-Butanol + NADP+ (R03545, EC 1.1.1.-). Catalysed by butanol dehydrogenase: bdhA.
Carbamate <=> Carbamoyl phosphate. ATP + Carbamate <=> ADP + Carbamoyl phosphate (R01395, EC 2.7.2.2, 6.3.5.5). Catalysed by carbamate kinase: arcC; carbamoyl-phosphate synthase large subunit: CLB_2664.
D-Allose 6-phosphate <=> D-Allulose 6-phosphate (R09030, EC 5.3.1.6). Catalysed by ribose 5-phosphate isomerase B: rpiB.
Hydrogen selenide <=> Selenophosphoric acid. ATP + Hydrogen selenide + H2O <=> AMP + Selenophosphoric acid + Orthophosphate (R03595, EC 2.7.9.3). Catalysed by selenide, water dikinase: selD (CLB_3002).
Selenophosphoric acid <=> L-Selenocysteinyl-tRNA(Sec). L-Seryl-tRNA(Sec) + Selenophosphoric acid <=> L-Selenocysteinyl-tRNA(Sec) + Orthophosphate (R08219, EC 2.9.1.1). Catalysed by L-seryl-tRNA(Ser) seleniumtransferase: selA (CLB_3001).
Aminoacetone <=> Methylglyoxal. Aminoacetone + H2O + Oxygen <=> Methylglyoxal + Ammonia + Hydrogen peroxide (R02529, EC 1.4.3.4). Catalysed by monoamine oxidase: CLB_1227.
Glutaminyl-tRNA <=> L-Glutamyl-tRNA(Gln). Glutaminyl-tRNA + L-Glutamate + Orthophosphate + ADP <=> L-Glutamyl-tRNA(Gln) + L-Glutamine + ATP + H2O (R03905, EC 6.3.5.7). Catalysed by aspartyl-tRNA(Asn)/glutamyl-tRNA(Gln) amidotransferase subunit A: gatA (CLB_3323); aspartyl-tRNA(Asn)/glutamyl-tRNA(Gln) amidotransferase subunit B: gatB (CLB_3322); aspartyl-tRNA(Asn)/glutamyl-tRNA(Gln) amidotransferase subunit C: gatC (CLB_3324).
L-Glutamyl-tRNA(Gln) <=> L-Glutamate. ATP + L-Glutamate + tRNA(Gln) <=> AMP + Diphosphate + L-Glutamyl-tRNA(Gln) (R03651, EC 6.1.1.24). Catalysed by nondiscriminating glutamyl-tRNA synthetase: gltX.
3'-CMP <=> Cytidine. 3'-CMP + H2O <=> Cytidine + Orthophosphate (R02370, EC 3.1.3.6). Catalysed by 5'/3'-nucleotidase: surE.
2-Methylbut-2-enoyl-CoA <=> (S)-2-Methylbutanoyl-CoA. (S)-2-Methylbutanoyl-CoA + Acceptor <=> 2-Methylbut-2-enoyl-CoA + Reduced acceptor (R03172, EC 1.3.8.1). Catalysed by butyryl-CoA dehydrogenase: bcd.
O-1-Alk-1-enyl-2-acyl-sn-glycero-3-phosphoethanolamine <=> 1-Alkenyl-2-acylglycerol. O-1-Alk-1-enyl-2-acyl-sn-glycero-3-phosphoethanolamine + H2O <=> 1-Alkenyl-2-acylglycerol + Ethanolamine phosphate (R07381, EC 3.1.4.3). Catalysed by phospholipase C: CLB_2576.
Phenylpropanoate <=> trans-Cinnamate. Phenylpropanoate + NAD+ <=> trans-Cinnamate + NADH + H+ (R02252, EC 1.3.1.31). Catalysed by 2-enoate reductase: enr (CLB_2105).
5-Hydroxyindoleacetaldehyde <=> 5-Hydroxyindoleacetate. 5-Hydroxyindoleacetaldehyde + NAD+ + H2O <=> 5-Hydroxyindoleacetate + H+ + NADH (R04903, EC 1.2.1.3). Catalysed by aldehyde dehydrogenase (NAD+): CLB_1139.
5-Hydroxykynurenamine <=> 4,6-Dihydroxyquinoline. 5-Hydroxykynurenamine + H2O + Oxygen <=> 4,6-Dihydroxyquinoline + Ammonia + Hydrogen peroxide + H2O (R04908, EC 1.4.3.4). Catalysed by monoamine oxidase: CLB_1227.
L-Selenocystathionine <=> Selenohomocysteine. L-Selenocystathionine + H2O <=> Selenohomocysteine + Ammonia + Pyruvate (R04941, EC 4.4.1.13). Catalysed by cysteine-S-conjugate beta-lyase: metC; cysteine-S-conjugate beta-lyase: CLB_1425, CLB_1902.
Selenohomocysteine <=> L-Selenomethionine. Selenohomocysteine + 5-Methyltetrahydropteroyltri-L-glutamate <=> L-Selenomethionine + Tetrahydropteroyltri-L-glutamate (R09365, EC 2.1.1.13). Catalysed by 5-methyltetrahydrofolate--homocysteine methyltransferase: CLB_1641.
L-Selenomethionine <=> Methaneselenol. L-Selenomethionine + H2O <=> Methaneselenol + Ammonia + 2-Oxobutanoate (R04770, EC 4.4.1.11). Catalysed by methionine-gamma-lyase: megL.
L-Selenomethionine <=> Selenomethionyl-tRNA(Met). ATP + L-Selenomethionine + tRNA(Met) <=> AMP + Diphosphate + Selenomethionyl-tRNA(Met) (R04773, EC 6.1.1.10). Catalysed by methionyl-tRNA synthetase: metG (CLB_0111).
Guanosine 3'-phosphate <=> Guanosine. Guanosine 3'-phosphate + H2O <=> Guanosine + Orthophosphate (R02148, EC 3.1.3.6). Catalysed by 5'/3'-nucleotidase: surE.
trans-3-Chloroacrylic acid <=> trans-3-Chloroallyl aldehyde. trans-3-Chloroallyl aldehyde + H2O <=> trans-3-Chloroacrylic acid + 2 H+ (R05237, EC 1.2.1.3). Catalysed by aldehyde dehydrogenase (NAD+): CLB_1139.
trans-3-Chloroallyl aldehyde <=> trans-3-Chloro-2-propene-1-ol. trans-3-Chloro-2-propene-1-ol + NAD+ <=> trans-3-Chloroallyl aldehyde + NADH + H+ (R05233, EC 1.1.1.1). Catalysed by acetaldehyde dehydrogenase / alcohol dehydrogenase: adhE.
cis-3-Chloroacrylic acid <=> cis-3-Chloroallyl aldehyde. cis-3-Chloroallyl aldehyde + H2O <=> cis-3-Chloroacrylic acid + 2 H+ (R05238, EC 1.2.1.3). Catalysed by aldehyde dehydrogenase (NAD+): CLB_1139.
cis-3-Chloroallyl aldehyde <=> cis-3-Chloro-2-propene-1-ol. cis-3-Chloro-2-propene-1-ol + NAD+ <=> cis-3-Chloroallyl aldehyde + NADH + H+ (R05234, EC 1.1.1.1). Catalysed by acetaldehyde dehydrogenase / alcohol dehydrogenase: adhE.
Chloroacetic acid <=> Chloroacetaldehyde. Chloroacetaldehyde + NAD+ + H2O <=> Chloroacetic acid + NADH + H+ (R05286, EC 1.2.1.3). Catalysed by aldehyde dehydrogenase (NAD+): CLB_1139.
Chloroacetic acid <=> Glycolate. Chloroacetic acid + H2O <=> Glycolate + Hydrochloric acid (R05287, EC 3.8.1.2). Catalysed by 2-haloacid dehalogenase: CLB_1063.
Cobalt-precorrin 3 <=> Cobalt-precorrin 4. Cobalt-precorrin 3 + S-Adenosyl-L-methionine <=> Cobalt-precorrin 4 + S-Adenosyl-L-homocysteine (R05809, EC 2.1.1.131). Catalysed by precorrin-3B C17-methyltransferase / cobalt-factor III methyltransferase: cobJ.
D-Sorbitol <=> Sorbitol 6-phosphate. Protein N(pi)-phospho-L-histidine + D-Sorbitol <=> Protein histidine + Sorbitol 6-phosphate (R05820, EC 2.7.1.198). Catalysed by glucitol/sorbitol PTS system EIIA component: CLB_3471; glucitol/sorbitol PTS system EIIB component: CLB_3472; glucitol/sorbitol PTS system EIIC component: CLB_3473.
Sorbitol 6-phosphate <=> D-Fructose 6-phosphate. Sorbitol 6-phosphate + NAD+ <=> D-Fructose 6-phosphate + NADH + H+ (R07133, EC 1.1.1.140). Catalysed by sorbitol-6-phosphate 2-dehydrogenase: srlD (CLB_3470).
L-Allothreonine <=> Glycine. L-Allothreonine <=> Glycine + Acetaldehyde (R06171, EC 4.1.2.48). Catalysed by threonine aldolase: CLB_2173.
(R)-Lipoate <=> Lipoyl-AMP. ATP + (R)-Lipoate <=> Diphosphate + Lipoyl-AMP (R07770, EC 6.3.1.20). Catalysed by lipoate---protein ligase: CLB_0740, CLB_1652.
Maltose 6'-phosphate <=> Maltose. Maltose 6'-phosphate + H2O <=> Maltose + Orthophosphate (R10486, EC 3.1.3.90). Catalysed by maltose 6'-phosphate phosphatase: CLB_1625.
Propane-1,2-diol <=> Hydroxyacetone. Propane-1,2-diol + NAD+ <=> Hydroxyacetone + NADH + H+ (R10717, EC 1.1.1.6). Catalysed by glycerol dehydrogenase: dhaD, CLB_1939.
(S)-2-Aminobutanoate <=> 2-Oxobutanoate. (S)-2-Aminobutanoate + 2-Oxoglutarate <=> 2-Oxobutanoate + L-Glutamate (R10991, EC 2.6.1.42). Catalysed by branched-chain amino acid aminotransferase: CLB_2697.
(R)-Lipoate <=> Enzyme N6-(lipoyl)lysine. ATP + (R)-Lipoate + [Lipoyl-carrier protein]-L-lysine <=> Protein N6-(lipoyl)lysine + AMP + Diphosphate (R11143, EC 6.3.1.20). Catalysed by lipoate---protein ligase: CLB_0740, CLB_1652.
Acyl-[acyl-carrier protein] <=> Acyl phosphate. Acyl-[acyl-carrier protein] + Orthophosphate <=> Acyl phosphate + Acyl-carrier protein (R12240, EC 2.3.1.274). Catalysed by phosphate acyltransferase: plsX (CLB_2321).
(R)-(Indol-3-yl)lactate <=> Indolepyruvate. (R)-(Indol-3-yl)lactate + NAD+ <=> Indolepyruvate + NADH + H+ (R12256, EC 1.1.1.110). Catalysed by aromatic 2-oxoacid reductase: ldhA-2.
(R)-Lipoate <=> Lipoylprotein. ATP + (R)-Lipoate + Glycine cleavage system H <=> Lipoylprotein + AMP + Diphosphate (R12433, EC 6.3.1.20). Catalysed by lipoate---protein ligase: CLB_0740, CLB_1652.
Dihydrolipoate <=> Dihydrolipoyl-AMP. ATP + Dihydrolipoate <=> Dihydrolipoyl-AMP + Diphosphate (R12434). Catalysed by lipoate---protein ligase: CLB_0740, CLB_1652.
Acyl-[acyl-carrier protein] + Malonyl-[acyl-carrier protein] <=> 3-Oxoacyl-[acyl-carrier protein] + CO2 + Acyl-carrier protein (R02768, EC 2.3.1.179). Catalysed by 3-oxoacyl-[acyl-carrier-protein] synthase II: fabF.

Other genes on the map
CLB_2573: putative V-type ATPase subunit [K02107]
atpB (CLB_0186): ATP synthase F0, A subunit [K02108]
atpF (CLB_0188): ATP synthase F0, B subunit [K02109]
atpE (CLB_0187): ATP synthase F0, C subunit [K02110]
atpA (CLB_0190): ATP synthase F1, alpha subunit [K02111; EC 7.1.2.2, 7.2.2.1]
atpD (CLB_0192): ATP synthase F1, beta subunit [K02112; EC 7.1.2.2, 7.2.2.1]
atpH (CLB_0189): ATP synthase F1, delta subunit [K02113]
atpC (CLB_0193): ATP synthase F1, epsilon subunit [K02114]
atpG (CLB_0191): ATP synthase F1, gamma subunit [K02115]
ntpA (CLB_2567): V-type sodium ATPase, catalytic A subunit [K02117; EC 7.1.2.2, 7.2.2.1]
ntpB (CLB_2566): V-type sodium ATPase, B subunit [K02118]
ntpC (CLB_2569): V-type sodium ATPase, C subunit [K02119]
ntpD (CLB_2565): V-type sodium ATPase, D subunit [K02120]
ntpE (CLB_2570): V-type sodium ATPase, E subunit [K02121]
ntpG (CLB_2568): V-type sodium ATPase, G subunit [K02122]
ntpI (CLB_2572): V-type sodium ATPase, I subunit [K02123]
ntpK (CLB_2571): V-type sodium ATPase, K subunit [K02124]
nagB (CLB_2777): glucosamine-6-phosphate isomerase [K02564; EC 3.5.99.6]
CLB_3439: penicillin-binding protein [K05364]
CLB_3112: penicillin-binding protein, 1A family [K05366; EC 2.4.99.28, 3.4.16.4]
CLB_3024: penicillin-binding protein [K05515; EC 3.4.16.4]
CLB_1429: D-alanyl-D-alanine carboxypeptidase family protein [K07258; EC 3.4.16.4]
dacB (CLB_1789): putative serine-type D-Ala-D-Ala carboxypeptidase [K07258; EC 3.4.16.4]
dacF (CLB_1795): serine-type D-Ala-D-Ala carboxypeptidase [K07258; EC 3.4.16.4]
CLB_3004: D-alanyl-D-alanine carboxypeptidase family protein [K07258; EC 3.4.16.4]
CLB_0649: D-alanyl-D-alanine carboxypeptidase family protein [K07260; EC 3.4.17.14]
CLB_1073: D-alanyl-D-alanine carboxypeptidase family protein [K07260; EC 3.4.17.14]
CLB_1481: stage V sporulation protein D [K08384]
CLB_2336: conserved hypothetical protein [K28013; EC 4.3.1.12]
CLB_2337: conserved hypothetical protein [K28013; EC 4.3.1.12]
CLB_3226: conserved hypothetical protein [K28013; EC 4.3.1.12]
CLB_3227: conserved hypothetical protein [K28013; EC 4.3.1.12]

Modules complete in this genome
Cysteine biosynthesis, serine => cysteine (M00021)
Histidine biosynthesis, PRPP => histidine (M00026)
Pyrimidine degradation, uracil => beta-alanine, thymine => 3-aminoisobutanoate (M00046)
GABA biosynthesis, eukaryotes, putrescine => GABA (M00135)
C1-unit interconversion, prokaryotes (M00140)
Citrate cycle, first carbon oxidation, oxaloacetate => 2-oxoglutarate (M00010)
Glycolysis, core module involving three-carbon compounds (M00002)
PRPP biosynthesis, ribose-5P => PRPP (M00005)
Glycolysis (Embden-Meyerhof pathway), glucose => pyruvate (M00001)
NAD biosynthesis, aspartate => quinolinate => NAD (M00115)
Pantothenate biosynthesis, valine/L-aspartate => pantothenate (M00119)
Pentose phosphate pathway, non-oxidative phase, fructose-6P => ribose-5P (M00007)
Threonine biosynthesis, aspartate => homoserine => threonine (M00018)
Coenzyme A biosynthesis, pantothenate => CoA (M00120)
UDP-Glc biosynthesis, Glc => UDP-Glc (M00549)
Glycine cleavage system (M00621)
F-type ATPase, prokaryotes and chloroplasts (M00157)
V/A-type ATPase, prokaryotes (M00159)
Phosphate acetyltransferase-acetate kinase pathway, acetyl-CoA => acetate (M00579)
Fatty acid biosynthesis, initiation (M00082)
Fatty acid biosynthesis, elongation (M00083)
Pyruvate oxidation, pyruvate => acetyl-CoA (M00307)
Phosphatidylethanolamine (PE) biosynthesis, PA => PS => PE (M00093)
Arginine biosynthesis, ornithine => arginine (M00844)
Guanine ribonucleotide degradation, GMP => Urate (M00959)
UDP-GlcNAc biosynthesis, prokaryotes, Fru-6P => UDP-GlcNAc (M00909)
Adenine ribonucleotide degradation, AMP => Urate (M00958)
Thiamine salvage pathway, HMP/HET => TMP (M00899)
Cobalamin biosynthesis, anaerobic, uroporphyrinogen III => sirohydrochlorin => cobyrinate a,c-diamide (M00924)
UDP-MurNAc biosynthesis, Fru-6P => UDP-MurNAc (M00995)
UDP-Galf biosynthesis, UDP-Glc => UDP-Galf (M01004)

Related pathways
Glycolysis / Gluconeogenesis; Citrate cycle (TCA cycle); Pentose phosphate pathway; Pentose and glucuronate interconversions; Fructose and mannose metabolism; Galactose metabolism; Ascorbate and aldarate metabolism; Fatty acid biosynthesis; Fatty acid degradation; Mycolic acid biosynthesis; Ubiquinone and other terpenoid-quinone biosynthesis; Oxidative phosphorylation; Arginine biosynthesis; Purine metabolism; Pyrimidine metabolism; Alanine, aspartate and glutamate metabolism; Glycine, serine and threonine metabolism; Monobactam biosynthesis; Cysteine and methionine metabolism; Valine, leucine and isoleucine degradation; Valine, leucine and isoleucine biosynthesis; Lysine biosynthesis; Lysine degradation; Arginine and proline metabolism; Histidine metabolism; Tyrosine metabolism; Phenylalanine metabolism; Benzoate degradation; Tryptophan metabolism; Phenylalanine, tyrosine and tryptophan biosynthesis; Novobiocin biosynthesis; beta-Alanine metabolism; Taurine and hypotaurine metabolism; Phosphonate and phosphinate metabolism; Selenocompound metabolism; Cyanoamino acid metabolism; D-Amino acid metabolism; Glutathione metabolism; Starch and sucrose metabolism; Amino sugar and nucleotide sugar metabolism; Streptomycin biosynthesis; Polyketide sugar unit biosynthesis; Acarbose and validamycin biosynthesis; O-Antigen nucleotide sugar biosynthesis; O-Antigen repeat unit biosynthesis; Exopolysaccharide biosynthesis; Peptidoglycan biosynthesis; Teichoic acid biosynthesis; Glycerolipid metabolism; Inositol phosphate metabolism; Glycerophospholipid metabolism; Sphingolipid metabolism; Pyruvate metabolism; Chloroalkane and chloroalkene degradation; Naphthalene degradation; Glyoxylate and dicarboxylate metabolism; Nitrotoluene degradation; Propanoate metabolism; Butanoate metabolism; One carbon pool by folate; Methane metabolism; Carbon fixation by Calvin cycle; Other carbon fixation pathways; Thiamine metabolism; Riboflavin metabolism; Vitamin B6 metabolism; Nicotinate and nicotinamide metabolism; Pantothenate and CoA biosynthesis; Biotin metabolism; Lipoic acid metabolism; Folate biosynthesis; Porphyrin metabolism; Terpenoid backbone biosynthesis; Nitrogen metabolism; Sulfur metabolism
